Cardiolipin Biosynthesis CL(18:1(9Z)/14:0/18:2(9Z,12Z)/18:4(6Z,9Z,12Z,15Z)) (SMP0651800)

Organism: Rattus norvegicus
Category: Metabolite Pathway / Metabolic
Propagated by homology from SMP0213919

Description:
Cardiolipin (CL) is an important component of the inner mitochondrial membrane where it constitutes about 20% of the total lipid composition. It is essential for the optimal function of numerous enzymes that are involved in mitochondrial energy metabolism (Wikipedia). Cardiolipin biosynthesis occurs mainly in the mitochondria, but there also exists an alternative synthesis route for CDP-diacylglycerol that takes place in the endoplasmic reticulum. This second route may supplement this pathway. All membrane-localized enzymes are coloured dark green in the image. First, dihydroxyacetone phosphate (or glycerone phosphate) from glycolysis is used by the cytosolic enzyme glycerol-3-phosphate dehydrogenase [NAD(+)] to synthesize sn-glycerol 3-phosphate. Second, the mitochondrial outer membrane enzyme glycerol-3-phosphate acyltransferase esterifies an acyl-group to the sn-1 position of sn-glycerol 3-phosphate to form 1-acyl-sn-glycerol 3-phosphate (lysophosphatidic acid or LPA). Third, the enzyme 1-acyl-sn-glycerol-3-phosphate acyltransferase converts LPA into phosphatidic acid (PA or 1,2-diacyl-sn-glycerol 3-phosphate) by esterifying an acyl-group to the sn-2 position of the glycerol backbone. PA is then transferred to the inner mitochondrial membrane to continue cardiolipin synthesis. Fourth, magnesium-dependent phosphatidate cytidylyltransferase catalyzes the conversion of PA into CDP-diacylglycerol. Fifth, CDP-diacylglycerol--glycerol-3-phosphate 3-phosphatidyltransferase synthesizes phosphatidylglycerophosphate (PGP). Sixth, phosphatidylglycerophosphatase and protein-tyrosine phosphatase dephosphorylates PGP to form phosphatidylglycerol (PG). Last, cardiolipin synthase catalyzes the synthesis of cardiolipin by transferring a phosphatidyl group from a second CDP-diacylglycerol to PG. It requires a divalent metal cation cofactor.

References:
PMID 15057822, PMID 22673903, PMID 15489334, PMID 15632090